One subsystem of Mergem of draft translated to metanetx (mergem v1.1.0) (natJimenez/eukaryo_methods), a genome-scale metabolic model of an organism or community that the file does not name: 3 reactions and 7 genes.
The model file names no subsystems; reactions are grouped by the subsystem or pathway that their identifiers have in BiGG, VMH, KEGG or MetaCyc, so a group may be only a fragment of its pathway.

reaction | equation | compartment | EC | gene rule | PMID
phenylalanine hydroxylase | L-phenylalanine + a 10-formyltetrahydrofolate + oxygen → a 10-formyltetrahydrofolate-4a-carbinolamine + L-tyrosine | cytosol | - | gp_EGW__ZERO____FIVE____ONE____FOUR____EIGHT______FOUR____SIX______ONE__ or gp_EGV__NINE____THREE____TWO____FOUR____TWO______FOUR____SIX______ONE__ or gp_EGV__NINE____THREE____THREE____ZERO____FIVE______FOUR____SIX______ONE__ or gp_EGV__NINE____THREE____SEVEN____SIX____THREE______FOUR____SIX______ONE__ or gp_EGW__ZERO____FIVE____ONE____FOUR____NINE______FOUR____SIX______ONE__ | -
pterin-4alpha-carbinolamine dehydratase | a 10-formyltetrahydrofolate-4a-carbinolamine → an N10-formyldihydrofolate + H2O | cytosol | - | gp_EGV__NINE____SIX____FOUR____SIX____THREE______FOUR____SIX______ONE__ or gp_EGV__NINE____THREE____SEVEN____SIX____THREE______FOUR____SIX______ONE__ | -
RXN-13909 | an N10-formyldihydrofolate + NADH + H+ → a 10-formyltetrahydrofolate + NAD+ | cytosol | - | gp_EGV__NINE____ONE____SIX____NINE____NINE______FOUR____SIX______ONE__ | -

Genes: gp_EGW__ZERO____FIVE____ONE____FOUR____EIGHT______FOUR____SIX______ONE__, gp_EGV__NINE____THREE____TWO____FOUR____TWO______FOUR____SIX______ONE__, gp_EGV__NINE____THREE____THREE____ZERO____FIVE______FOUR____SIX______ONE__, gp_EGV__NINE____THREE____SEVEN____SIX____THREE______FOUR____SIX______ONE__, gp_EGW__ZERO____FIVE____ONE____FOUR____NINE______FOUR____SIX______ONE__, gp_EGV__NINE____SIX____FOUR____SIX____THREE______FOUR____SIX______ONE__, gp_EGV__NINE____ONE____SIX____NINE____NINE______FOUR____SIX______ONE__

Subsystem: L-phenylalanine degradation V